One subsystem of 1263019.0 (lanl/friendlyNets), a genome-scale metabolic model of Firmicutes bacterium CAG:341: 4 reactions and 1 gene.
The model file names no subsystems; reactions are grouped by the subsystem or pathway that their identifiers have in BiGG, VMH, KEGG or MetaCyc, so a group may be only a fragment of its pathway.

reaction | equation | compartment | EC | gene rule | PMID
Biotin:CoA ligase (AMP-forming) | BIOT + ATP -> PPi + Biotinyl-5-AMP | cytosol | 6.2.1.11, 6.3.4.10, 6.3.4.11 | CDD65057.1 | -
Biotinyl-5'-AMP:apo-[carboxylase] ligase (AMP-forming) | Biotinyl-5-AMP + Apo-[carboxylase] <-> AMP + H+ + Holo-[carboxylase] | cytosol | 6.3.4.10, 6.3.4.11, 6.3.4.15 | CDD65057.1 | -
S-Adenosyl-L-methionine:8-amino-7-oxononanoate aminotransferase | 8-Amino-7-oxononanoate + S-Adenosyl-L-methionine -> 7-8-Diaminononanoate + S-Adenosyl-4-methylthio-2-oxobutanoate | cytosol | 2.6.1.62 | - | -
7,8-Diaminononanoate:carbon-dioxide cyclo-ligase | ATP + CO2 + 7-8-Diaminononanoate -> ADP + Phosphate + 3 H+ + Dethiobiotin | cytosol | 6.3.3.3 | - | -

Subsystem: Biotin metabolism